One subsystem of Path2Models BMID000000141062, a genome-scale metabolic model of Klebsiella pneumoniae subsp. pneumoniae (strain HS11286): 1 reaction and 6 genes.
The model assigns no subsystems; reactions are grouped by the KEGG pathway of their KEGG reaction, so a group may be only a fragment of its pathway. Arrows are two-way because the pipeline did not curate directions.

- sedoheptulose 7-phosphate(2-) + 1-deoxy-1-imino-D-erythrose 4-phosphate <=> 3-amino-3-deoxy-D-fructose 6-phosphate + D-ribose 5-phosphate in the intracellular. sedoheptulose-7-phosphate:D-glyceraldehyde-3-phosphate glycolaldehydetransferase (EC 2.2.1.-, 2.2.1.1), encoded by KPHS_14340 or KPHS_14350 or KPHS_16570 or KPHS_16590 or KPHS_38690 or KPHS_44230.

Genes: KPHS_14340, KPHS_14350, KPHS_16570, KPHS_16590, KPHS_38690, KPHS_44230

Subsystem: Biosynthesis of ansamycins